One subsystem of 1316410.3 (emmamglass/PATHGENN), a genome-scale metabolic model of Streptococcus sp. HSISS1: 13 reactions and 15 genes.
The model file names no subsystems; reactions are grouped by the subsystem or pathway that their identifiers have in BiGG, VMH, KEGG or MetaCyc, so a group may be only a fragment of its pathway.
Identifiers like ssah:HSISS4_01775 are KEGG genes, often of other species, which seem to stand in for this genome's matching genes.

1. Acetolactate Synthase, EC 2.2.1.6
   2 Pyruvate + H+ => ALCTT + CO2  (cytosol)
   Genes: ssah:HSISS4_01775 or ssah:HSISS4_01774 or strs:SSAL8618_05735 or ssah:HSISS4_01025

2. 2,3-Dihydroxy-3-Methylbutanoate:Nadp+ Oxidoreductase (Isomerizing), EC 1.1.1.86
   NADPH + H+ + ALCTT <=> NADP + 2,3-Dihydroxy-isovalerate  (cytosol)
   Genes: strs:SSAL8618_09560

3. 2,3-Dihydroxy-3-methylbutanoate hydro-lyase, EC 4.2.1.9
   2,3-Dihydroxy-isovalerate => H2O + 3-Methyl-2-oxobutanoate  (cytosol)
   Genes: ssah:HSISS4_01514 or ssah:HSISS4_01776

4. (R)-Pantoate:NADP+ 2-oxidoreductase, EC 1.1.1.169
   Pantoate + NADP <=> 2-Dehydropantoate + NADPH + H+  (cytosol)
   Genes: sdz:Asd1617_00381

5. ATP:pantothenate 4'-phosphotransferase, EC 2.7.1.33, 2.7.1.34
   Pantetheine + ATP <=> Phosphopantetheine + ADP + H+  (cytosol)
   Genes: ssah:HSISS4_01094

6. Pantetheine-Phosphate Adenylyltransferase, EC 2.7.7.3
   ATP + Phosphopantetheine => PPi + Dephospho-CoA  (cytosol)
   Genes: ssah:HSISS4_01562

7. Dephospho-Coa Kinase, EC 2.7.1.24
   Dephospho-CoA + ATP => ADP + CoA + H+  (cytosol)
   Genes: ssah:HSISS4_00539 or stf:Ssal_01535

8. ATP:pantothenate 4'-phosphotransferase, EC 2.7.1.33
   N-Pantothenoylcysteine + ATP <=> (R)-4'-Phosphopantothenoyl-L-cysteine + ADP + H+  (cytosol)
   Genes: ssah:HSISS4_01094

9. N-[(R)-4'-Phosphopantothenoyl]-L-cysteine carboxy-lyase, EC 4.1.1.36
   (R)-4'-Phosphopantothenoyl-L-cysteine + H+ => CO2 + Phosphopantetheine  (cytosol)
   Genes: ssah:HSISS4_01100

10. CoA:apo-[acyl-carrier-protein] pantetheinephosphotransferase, EC 2.7.8.-, 2.7.8.7
   apo-ACP + CoA <=> ACP + Adenosine 3-5-bisphosphate  (cytosol)
   Genes: stf:Ssal_00296

11. ATP:pantothenate 4-phosphotransferase
   H2O [cytosol] + ATP [cytosol] + PAN [extracellular] => ADP [cytosol] + Phosphate [cytosol] + H+ [cytosol] + PAN [cytosol]

12. ATP:pantothenate 4'-phosphotransferase, EC 2.7.1.33
   PAN + ATP <=> 4-phosphopantothenate + ADP + H+  (cytosol)
   Genes: ssah:HSISS4_01094

13. (R)-4'-Phosphopantothenate:L-Cysteine Ligase, EC 6.3.2.5
   4-phosphopantothenate + CTP + L-Cysteine => PPi + CMP + 2 H+ + (R)-4'-Phosphopantothenoyl-L-cysteine  (cytosol)
   Genes: ssah:HSISS4_01099

Subsystem: Pantothenate and CoA biosynthesis